Path2Models BMID000000141853: Sphingolipid metabolism
Organism: Salmonella enterica subsp. enterica serovar Typhimurium str. T000240
3 reactions and 2 genes.
The model assigns no subsystems; reactions are grouped by the KEGG pathway of their KEGG reaction, so a group may be only a fragment of its pathway. Arrows are two-way because the pipeline did not curate directions.

1. D-Glucosyl-N-acylsphingosine glucohydrolase, EC 3.2.1.45, 3.2.1.62
   H2O + beta-D-glucosyl-(1<->1)-ceramide <=> N-acylsphingosine + D-glucopyranose  (intracellular)
   Genes: STMDT12_C45550
   KEGG R01498

2. UDP-glucose:N-acylsphingosine D-glucosyltransferase, EC 2.4.1.80
   H(+) + UDP + beta-D-glucosyl-(1<->1)-ceramide <=> N-acylsphingosine + UDP-D-glucose(2-)  (intracellular)
   Genes: STMDT12_C45550
   KEGG R01497, R06275

3. Sulfatide sulfohydrolase, EC 3.1.6.1, 3.1.6.8
   2 H(+) + D-galactosyl-N-acylsphingosine + sulfate <=> galactosylceramide sulfate + H2O  (intracellular)
   Genes: STMDT12_C31750
   KEGG R04856, R06280

Genes: STMDT12_C45550, STMDT12_C31750